adeninyl adenosylcobamide biosynthesis from adenosylcobinamide-GDP in Pseudomonas putida KT2440
Subsystem of Generated from BioCyc Pathway/Genome Database (SystemsBioinformatics/pub-data), a genome-scale metabolic model of Pseudomonas putida KT2440. It holds 3 reactions and 3 genes.

- beta-nicotinate D-ribonucleotide + adenine => adenine ribotide phosphate + nicotinate + H+ in the CCO-CYTOSOL. RXN-19295 (EC 2.4.2.21), encoded by PP_1679. BIOCYC: RXN-19295
- adenine ribotide phosphate + adenosylcobinamide-GDP => Coalpha-[alpha-(adenin-9-yl)]-Cobeta-adenosylcobamide 5'-phosphate + GMP + H+ in the CCO-CYTOSOL. RXN-19308 (EC 2.7.8.26), encoded by PP_1681. BIOCYC: RXN-19308
- Coalpha-[alpha-(adenin-9-yl)]-Cobeta-adenosylcobamide 5'-phosphate + H2O => Coalpha-[alpha-(adenin-7-yl)]-Cobeta-adenosylcobamide + phosphate in the CCO-CYTOSOL. RXN-19310 (EC 3.1.3.73), encoded by PP_1680. BIOCYC: RXN-19310